Methionine and cysteine metabolism in Fusobacterium nucleatum subsp animalis 21 1A
Subsystem of AGORA2 Fusobacterium nucleatum subsp animalis 21 1A, a genome-scale metabolic model of Fusobacterium nucleatum subsp animalis 21 1A, version 2.01. It holds 15 reactions and 18 genes.

- S-Adenosyl-L-homocysteine + H2O ⇌ Adenine + S-Ribosyl-L-homocysteine in the cytosol. S-adenosylhomocysteine nucleosidase reversible (EC 3.2.2.9), encoded by HMPREF0404_RS03515 and HMPREF0404_RS03515.
- S-Ribosyl-L-homocysteine → 4,5-dihydroxy-2,3-pentanedione + L-homocysteine in the cytosol. S-ribosylhomocysteine cleavage enzyme (EC 4.4.1.21), encoded by HMPREF0404_RS04400.
- L-homocysteine + L-serine → L-cystathionine + H2O in the cytosol. Cystathionine Beta-Synthase (EC 4.2.1.22), encoded by 469601.8.1311_5.peg or 469601.8.764_5.peg or 469601.8.767_5.peg.
- 5-Methyltetrahydrofolate + L-homocysteine → H+ + L-methionine + 5,6,7,8-Tetrahydrofolate in the cytosol. Methionine Synthase (EC 2.1.1.13), encoded by 469601.8.1787.peg.
- ATP + H2O + L-methionine → S-Adenosyl-L-methionine + phosphate + Diphosphate in the cytosol. Methionine Adenosyltransferase (EC 2.5.1.6), encoded by HMPREF0404_RS01875.
- 3 S-Adenosyl-L-methionine ⇌ 3 5-Methylthioadenosine + 4 H+ + Nicotianamine in the cytosol. S-adenosyl-L-methionine:S-adenosyl-L-methionine 3-amino-3-carboxypropyltransferase, encoded by WP_008795426.1 or HMPREF0404_RS02650 or WP_008795774.1.
- L-Methionine Sulfoxide + Reduced thioredoxin ⇌ H2O + L-methionine + Oxidized thioredoxin in the cytosol. L-methionine-S-oxide reductase, reversible (EC 1.8.4.13, 1.8.4.14), encoded by HMPREF0404_RS01315 or HMPREF0404_RS05275.
- O-Acetyl-L-serine + Reduced thioredoxin + thiosulfate(2-) ⇌ Acetate + L-cysteine + H+ + Sulfite + Oxidized thioredoxin in the cytosol. cysteine synthase (Thiosulfate) (EC 2.5.1.47), encoded by HMPREF0404_RS02650 or WP_008795774.1 or WP_008795426.1.
- L-cysteine + H2O → Hydrogen sulfide + Ammonium + Pyruvate in the cytosol. Cysteine Desulfhydrase (EC 4.4.1.1), no gene assigned.
- O-Acetyl-L-serine + Hydrogen sulfide → Acetate + L-cysteine + H+ in the cytosol. cysteine synthase (EC 2.5.1.47), encoded by 469601.8.1311_5.peg or 469601.8.764_5.peg or 469601.8.767_5.peg.
- 3-Sulfolactate ⇌ H+ + Pyruvate + Sulfite in the cytosol. 3-sulfolactate bisulfite-lyase, encoded by RO08_RS02120 or HMPREF0404_RS01880.
- 3-mercaptopyruvate + Sulfite → Pyruvate + thiosulfate(2-) in the cytosol. 3-Mercaptopyruvate:Cyanide Sulfurtransferase (EC 2.8.1.2), encoded by HMPREF0404_RS03605.
- 3-Mercaptolactate + NAD+ ⇌ H+ + 3-mercaptopyruvate + NADH in the cytosol. 3-Mercaptolactate:NAD+ Oxidoreductase (EC 1.1.1.27), encoded by WP_008795462.1 or HMPREF0404_RS04950.
- hydrogen cyanide + 3-mercaptopyruvate → H+ + Pyruvate + thiocyanate in the cytosol. 3-Mercaptopyruvate Sulfurtransferase (EC 2.8.1.2), encoded by HMPREF0404_RS03605.
- L-serine → Ammonium + Pyruvate in the cytosol. L-Serine Ammonia-Lyase Ec:4.3.1.17, encoded by HMPREF0404_RS05010 and HMPREF0404_RS05010.

Genes: HMPREF0404_RS03515, WP_008795426.1, HMPREF0404_RS02650, WP_008795774.1, 469601.8.1311_5.peg, 469601.8.764_5.peg, 469601.8.767_5.peg, HMPREF0404_RS03605, WP_008795462.1, HMPREF0404_RS04950, HMPREF0404_RS01875, 469601.8.1787.peg, HMPREF0404_RS01315, HMPREF0404_RS05275, HMPREF0404_RS04400, RO08_RS02120, HMPREF0404_RS01880, HMPREF0404_RS05010